EMBL GEMs Yersinia enterocolitica subsp enterocolitica 8081: Pentose phosphate pathway
Organism: Yersinia enterocolitica subsp enterocolitica 8081
11 reactions and 13 genes.
The model file names no subsystems; reactions are grouped by the subsystem or pathway that their identifiers have in BiGG, VMH, KEGG or MetaCyc, so a group may be only a fragment of its pathway.

reaction | equation | compartment | EC | gene rule | PMID
Sedoheptulose 1,7-bisphosphate D-glyceraldehyde-3-phosphate-lyase | Sedoheptulose 1,7-bisphosphate ⇌ Dihydroxyacetone phosphate + D-Erythrose 4-phosphate | cytosol | 4.1.2.13 | YP_001007579.1 | -
Transaldolase | Glyceraldehyde 3-phosphate + Sedoheptulose 7-phosphate ⇌ D-Erythrose 4-phosphate + D-Fructose 6-phosphate | cytosol | 2.2.1.2 | YP_001004958.1 | -
Transketolase | D-Erythrose 4-phosphate + D-Xylulose 5-phosphate ⇌ D-Fructose 6-phosphate + Glyceraldehyde 3-phosphate | cytosol | 2.2.1.1 | YP_001007582.1 or (YP_001005161.1 and YP_001005162.1) | -
Transketolase | Alpha-D-Ribose 5-phosphate + D-Xylulose 5-phosphate ⇌ Glyceraldehyde 3-phosphate + Sedoheptulose 7-phosphate | cytosol | 2.2.1.1 | YP_001007582.1 or (YP_001005161.1 and YP_001005162.1) | -
Glucose 6-phosphate dehydrogenase | D-Glucose 6-phosphate + Nicotinamide adenine dinucleotide phosphate ⇌ 6-phospho-D-glucono-1,5-lactone + H+ + Nicotinamide adenine dinucleotide phosphate - reduced | cytosol | 1.1.1.49 | YP_001006602.1 | -
6-phosphogluconolactonase | 6-phospho-D-glucono-1,5-lactone + H2O → 6-Phospho-D-gluconate + H+ | cytosol | 3.1.1.31 | YP_001007097.1 or YP_001007929.1 | -
6-phosphogluconate dehydratase | 6-Phospho-D-gluconate → 2-Dehydro-3-deoxy-D-gluconate 6-phosphate + H2O | cytosol | 4.2.1.12 | YP_001005683.1 | -
2-dehydro-3-deoxy-phosphogluconate aldolase | 2-Dehydro-3-deoxy-D-gluconate 6-phosphate → Glyceraldehyde 3-phosphate + Pyruvate | cytosol | 4.1.2.55 | YP_001006601.1 | -
Phosphogluconate dehydrogenase | 6-Phospho-D-gluconate + Nicotinamide adenine dinucleotide phosphate → CO2 + Nicotinamide adenine dinucleotide phosphate - reduced + D-Ribulose 5-phosphate | cytosol | 1.1.1.44 | YP_001006964.1 | -
Ribulose 5-phosphate 3-epimerase | D-Ribulose 5-phosphate ⇌ D-Xylulose 5-phosphate | cytosol | 5.1.3.1 | YP_001008116.1 | -
Ribose-5-phosphate isomerase | Alpha-D-Ribose 5-phosphate ⇌ D-Ribulose 5-phosphate | cytosol | 5.3.1.6 | YP_001007570.1 | -